Transport, periplasmatic in Parabacteroides goldsteinii dnLKV18 (part 2 of 3)
Subsystem of AGORA2 Parabacteroides goldsteinii dnLKV18, a genome-scale metabolic model of Parabacteroides goldsteinii dnLKV18, version 2.01. It holds 581 reactions.
Reactions are grouped by the subsystem they have in other AGORA2 strains.

reaction | equation | compartment | EC | gene rule | PMID
Cu2+ diffusion extracellular to periplasm | Cu2+ [extracellular] <-> Cu2+ [periplasm] | several | - | - | -
Copper transport via ABC system, periplasmatic | ATP [cytoplasm] + Cu2+ [periplasm] + H2O [cytoplasm] -> ADP [cytoplasm] + Cu2+ [cytoplasm] + H+ [cytoplasm] + phosphate [cytoplasm] | several | - | - | -
Copper export via ATPase, periplasmatic | ATP [cytoplasm] + Cu2+ [cytoplasm] + H2O [cytoplasm] -> ADP [cytoplasm] + Cu2+ [periplasm] + H+ [cytoplasm] + phosphate [cytoplasm] | several | - | - | -
cerivastatin-M1-glucuronide diffusion extracellular to periplasm | cerivastatin-M1-glucuronide [extracellular] <-> cerivastatin-M1-glucuronide [periplasm] | several | - | - | -
cerivastatin-M23-glucuronide diffusion extracellular to periplasm | cerivastatin-M23-glucuronide [extracellular] <-> cerivastatin-M23-glucuronide [periplasm] | several | - | - | -
Cytidine diffusion extracellular to periplasm | Cytidine [extracellular] <-> Cytidine [periplasm] | several | - | - | -
Cytidine Transport in via Proton Symport, Reversible, periplasmatic | Cytidine [periplasm] + H+ [periplasm] <-> Cytidine [cytoplasm] + H+ [cytoplasm] | several | - | - | -
Clonazepam diffusion extracellular to periplasm | Clonazepam [extracellular] <-> Clonazepam [periplasm] | several | - | - | -
Clonazepam transport, reversible, hypothetical reaction, periplasmatic | Clonazepam [periplasm] <-> Clonazepam [cytoplasm] | several | - | - | -
Deaminated Amiodarone Glucuronide (M14) diffusion extracellular to periplasm | Deaminated Amiodarone Glucuronide (M14) [extracellular] <-> Deaminated Amiodarone Glucuronide (M14) [periplasm] | several | - | - | -
Deaminated Amiodarone (M5) diffusion extracellular to periplasm | Deaminated Amiodarone (M5) [extracellular] <-> Deaminated Amiodarone (M5) [periplasm] | several | - | - | -
2-deoxyadenosine diffusion extracellular to periplasm | 2-deoxyadenosine [extracellular] <-> 2-deoxyadenosine [periplasm] | several | - | - | -
deoxyadenosine transport in via proton symport reversible, periplasmatic | 2-deoxyadenosine [periplasm] + H+ [periplasm] <-> 2-deoxyadenosine [cytoplasm] + H+ [cytoplasm] | several | - | - | -
Diclofenac Acyl Glucuronide diffusion extracellular to periplasm | Diclofenac Acyl Glucuronide [extracellular] <-> Diclofenac Acyl Glucuronide [periplasm] | several | - | - | -
Diclofenac diffusion extracellular to periplasm | Diclofenac [extracellular] <-> Diclofenac [periplasm] | several | - | - | -
Deoxycytidine diffusion extracellular to periplasm | Deoxycytidine [extracellular] <-> Deoxycytidine [periplasm] | several | - | - | -
deoxycytidine transport in via proton symport reversible, periplasmatic | Deoxycytidine [periplasm] + H+ [periplasm] <-> Deoxycytidine [cytoplasm] + H+ [cytoplasm] | several | - | - | -
Di-N-Desethylamiodarone Glucuronide Conjugate (DDEA_Glc)  diffusion extracellular to periplasm | Di-N-Desethylamiodarone Glucuronide Conjugate (DDEA_Glc) [extracellular] <-> Di-N-Desethylamiodarone Glucuronide Conjugate (DDEA_Glc) [periplasm] | several | - | - | -
Di-N-Desethylamiodarone (DDEA)  diffusion extracellular to periplasm | Di-N-Desethylamiodarone (DDEA) [extracellular] <-> Di-N-Desethylamiodarone (DDEA) [periplasm] | several | - | - | -
Desmethylastemozole Glucuronide diffusion extracellular to periplasm | Desmethylastemozole Glucuronide [extracellular] <-> Desmethylastemozole Glucuronide [periplasm] | several | - | - | -
Desmethylastemizole diffusion extracellular to periplasm | Desmethylastemizole [extracellular] <-> Desmethylastemizole [periplasm] | several | - | - | -
Gemcitabine diffusion extracellular to periplasm | Gemcitabine [extracellular] <-> Gemcitabine [periplasm] | several | - | - | -
Gemcitabine (2,2-difluorodeoxycytidine) Purine nucleoside ABC transporter, periplasmatic | ATP [cytoplasm] + Gemcitabine [periplasm] + H2O [cytoplasm] -> ADP [cytoplasm] + Gemcitabine [cytoplasm] + H+ [cytoplasm] + phosphate [cytoplasm] | several | - | - | -
2,2-Difluorodeoxyuridine export, periplasmatic | 2,2-Difluorodeoxyuridine [cytoplasm] -> 2,2-Difluorodeoxyuridine [periplasm] | several | - | - | -
2,2-Difluorodeoxyuridine diffusion extracellular to periplasm | 2,2-Difluorodeoxyuridine [extracellular] <-> 2,2-Difluorodeoxyuridine [periplasm] | several | - | - | -
glycochenodeoxycholate diffusion extracellular to periplasm | glycochenodeoxycholate [extracellular] <-> glycochenodeoxycholate [periplasm] | several | - | - | -
Deoxyguanosine diffusion extracellular to periplasm | Deoxyguanosine [extracellular] <-> Deoxyguanosine [periplasm] | several | - | - | -
deoxyguanosine transport in via proton symport, periplasmatic | Deoxyguanosine [periplasm] + H+ [periplasm] -> Deoxyguanosine [cytoplasm] + H+ [cytoplasm] | several | - | - | -
Digoxin 16-Glucuronide diffusion extracellular to periplasm | Digoxin 16-Glucuronide [extracellular] <-> Digoxin 16-Glucuronide [periplasm] | several | - | - | -
Digoxin diffusion extracellular to periplasm | Digoxin [extracellular] <-> Digoxin [periplasm] | several | - | - | -
Deoxyinosine diffusion extracellular to periplasm | Deoxyinosine [extracellular] <-> Deoxyinosine [periplasm] | several | - | - | -
deoxyinosine transport in via proton symport, periplasmatic | Deoxyinosine [periplasm] + H+ [periplasm] -> Deoxyinosine [cytoplasm] + H+ [cytoplasm] | several | - | - | -
Deleobuvir Glucuronide diffusion extracellular to periplasm | Deleobuvir Glucuronide [extracellular] <-> Deleobuvir Glucuronide [periplasm] | several | - | - | -
Deleobuvir diffusion extracellular to periplasm | Deleobuvir [extracellular] <-> Deleobuvir [periplasm] | several | - | - | -
5-O-Desmethyl Donepezil diffusion extracellular to periplasm | 5-O-Desmethyl Donepezil [extracellular] <-> 5-O-Desmethyl Donepezil [periplasm] | several | - | - | -
6-O-Desmethyldonepezil diffusion extracellular to periplasm | 6-O-Desmethyldonepezil [extracellular] <-> 6-O-Desmethyldonepezil [periplasm] | several | - | - | -
Donepezil Metabolite M11 diffusion extracellular to periplasm | Donepezil Metabolite M11 [extracellular] <-> Donepezil Metabolite M11 [periplasm] | several | - | - | -
Donepezil Metabolite M12 diffusion extracellular to periplasm | Donepezil Metabolite M12 [extracellular] <-> Donepezil Metabolite M12 [periplasm] | several | - | - | -
Donepezil Metabolite M13 diffusion extracellular to periplasm | Donepezil Metabolite M13 [extracellular] <-> Donepezil Metabolite M13 [periplasm] | several | - | - | -
Donepezil Metabolite M14 diffusion extracellular to periplasm | Donepezil Metabolite M14 [extracellular] <-> Donepezil Metabolite M14 [periplasm] | several | - | - | -
Donepezil Metabolite M9 diffusion extracellular to periplasm | Donepezil Metabolite M9 [extracellular] <-> Donepezil Metabolite M9 [periplasm] | several | - | - | -
Etravarine Dihydroxylated Glucuronide diffusion extracellular to periplasm | Etravarine Dihydroxylated Glucuronide [extracellular] <-> Etravarine Dihydroxylated Glucuronide [periplasm] | several | - | - | -
Etravarine Dihydroxylated (M4, M5, M6) diffusion extracellular to periplasm | Etravarine Dihydroxylated (M4, M5, M6) [extracellular] <-> Etravarine Dihydroxylated (M4, M5, M6) [periplasm] | several | - | - | -
Dihydroxyvoriconazole Glucuronide diffusion extracellular to periplasm | Dihydroxyvoriconazole Glucuronide [extracellular] <-> Dihydroxyvoriconazole Glucuronide [periplasm] | several | - | - | -
Dihydroxyvoriconazole diffusion extracellular to periplasm | Dihydroxyvoriconazole [extracellular] <-> Dihydroxyvoriconazole [periplasm] | several | - | - | -
2-deoxy-D-ribose diffusion extracellular to periplasm | 2-deoxy-D-ribose [extracellular] <-> 2-deoxy-D-ribose [periplasm] | several | - | - | -
Deoxyribose transport via ABC system, periplasmatic | ATP [cytoplasm] + 2-deoxy-D-ribose [periplasm] + H2O [cytoplasm] -> ADP [cytoplasm] + 2-deoxy-D-ribose [cytoplasm] + H+ [cytoplasm] + phosphate [cytoplasm] | several | - | - | -
Deoxyuridine diffusion extracellular to periplasm | Deoxyuridine [extracellular] <-> Deoxyuridine [periplasm] | several | - | - | -
deoxyuridine transport in via proton symport, periplasmatic | Deoxyuridine [periplasm] + H+ [periplasm] -> Deoxyuridine [cytoplasm] + H+ [cytoplasm] | several | - | - | -
Dextrorphan O-Glucuronide diffusion extracellular to periplasm | Dextrorphan O-Glucuronide [extracellular] <-> Dextrorphan O-Glucuronide [periplasm] | several | - | - | -
Dextrorphan diffusion extracellular to periplasm | Dextrorphan [extracellular] <-> Dextrorphan [periplasm] | several | - | - | -
Efavirenz Glucuronide diffusion extracellular to periplasm | Efavirenz Glucuronide [extracellular] <-> Efavirenz Glucuronide [periplasm] | several | - | - | -
Efavirenz diffusion extracellular to periplasm | Efavirenz [extracellular] <-> Efavirenz [periplasm] | several | - | - | -
Eltrombopag Glucuronide (M2) diffusion extracellular to periplasm | Eltrombopag Glucuronide (M2) [extracellular] <-> Eltrombopag Glucuronide (M2) [periplasm] | several | - | - | -
Eltrombopag M3 (Glucuronide Conjugate) diffusion extracellular to periplasm | Eltrombopag M3 (Glucuronide Conjugate) [extracellular] <-> Eltrombopag M3 (Glucuronide Conjugate) [periplasm] | several | - | - | -
Eltrombopag M4 (Glucuronide Conjugate) diffusion extracellular to periplasm | Eltrombopag M4 (Glucuronide Conjugate) [extracellular] <-> Eltrombopag M4 (Glucuronide Conjugate) [periplasm] | several | - | - | -
Eltrombopag diffusion extracellular to periplasm | Eltrombopag [extracellular] <-> Eltrombopag [periplasm] | several | - | - | -
17beta-estradiol 3-glucosiduronic acid diffusion extracellular to periplasm | 17beta-estradiol 3-glucosiduronic acid [extracellular] <-> 17beta-estradiol 3-glucosiduronic acid [periplasm] | several | - | - | -
estradiol diffusion extracellular to periplasm | Estradiol c [extracellular] <-> Estradiol c [periplasm] | several | - | - | -
16-Glucuronide-estriol diffusion extracellular to periplasm | 16-Glucuronide-estriol [extracellular] <-> 16-Glucuronide-estriol [periplasm] | several | - | - | -
estriol diffusion extracellular to periplasm | Estriol c [extracellular] <-> Estriol c [periplasm] | several | - | - | -
estrone 3-glucosiduronic acid diffusion extracellular to periplasm | estrone 3-glucosiduronic acid [extracellular] <-> estrone 3-glucosiduronic acid [periplasm] | several | - | - | -
estrone diffusion extracellular to periplasm | Estrone cytosol [extracellular] <-> Estrone cytosol [periplasm] | several | - | - | -
Ezetimibe Glucuronide diffusion extracellular to periplasm | Ezetimibe Glucuronide [extracellular] <-> Ezetimibe Glucuronide [periplasm] | several | - | - | -
Ezetimibe diffusion extracellular to periplasm | Ezetimibe [extracellular] <-> Ezetimibe [periplasm] | several | - | - | -
Fe2+ diffusion extracellular to periplasm | Fe2+ [extracellular] <-> Fe2+ [periplasm] | several | - | - | -
iron (II) transport via ABC system, periplasmatic | ATP [cytoplasm] + Fe2+ [periplasm] + H2O [cytoplasm] -> ADP [cytoplasm] + Fe2+ [cytoplasm] + H+ [cytoplasm] + phosphate [cytoplasm] | several | - | - | -
Fe3+ diffusion extracellular to periplasm | Fe3+ [extracellular] <-> Fe3+ [periplasm] | several | - | - | -
iron (III) transport via ABC system, periplasmatic | ATP [cytoplasm] + Fe3+ [periplasm] + H2O [cytoplasm] -> ADP [cytoplasm] + Fe3+ [cytoplasm] + H+ [cytoplasm] + phosphate [cytoplasm] | several | 3.6.3.30 | - | -
Formate diffusion extracellular to periplasm | Formate [extracellular] <-> Formate [periplasm] | several | - | - | -
formate transport via diffusion, periplasmatic | Formate [periplasm] <-> Formate [cytoplasm] | several | - | - | -
D-Fructose diffusion extracellular to periplasm | D-Fructose [extracellular] <-> D-Fructose [periplasm] | several | - | - | -
Fumarate diffusion extracellular to periplasm | Fumarate [extracellular] <-> Fumarate [periplasm] | several | - | - | -
fumarate irreversible transport via symport, periplasmatic | Fumarate [periplasm] + H+ [periplasm] -> Fumarate [cytoplasm] + H+ [cytoplasm] | several | - | - | -
fluvstatin-glucuronide diffusion extracellular to periplasm | fluvstatin-glucuronide [extracellular] <-> fluvstatin-glucuronide [periplasm] | several | - | - | -
des-isopropyl-dihydro-fluvastatin-tetranor-glucuronide diffusion extracellular to periplasm | des-isopropyl-dihydro-fluvastatin-tetranor-glucuronide [extracellular] <-> des-isopropyl-dihydro-fluvastatin-tetranor-glucuronide [periplasm] | several | - | - | -
des-isopropyl-dihydro-fluvastatin-tetranor diffusion extracellular to periplasm | des-isopropyl-dihydro-fluvastatin-tetranor [extracellular] <-> des-isopropyl-dihydro-fluvastatin-tetranor [periplasm] | several | - | - | -
fluvastatin diffusion extracellular to periplasm | fluvastatin [extracellular] <-> fluvastatin [periplasm] | several | - | - | -
galacturonate transport in via proton symport, periplasmatic | D-Galacturonate [cytoplasm] + H+ [cytoplasm] <-> D-Galacturonate [periplasm] + H+ [periplasm] | several | - | - | -
D-Galacturonate diffusion extracellular to periplasm | D-Galacturonate [extracellular] <-> D-Galacturonate [periplasm] | several | - | - | -
D-Galactose diffusion extracellular to periplasm | D-Galactose [extracellular] <-> D-Galactose [periplasm] | several | - | - | -
Galactose Transport (Uniport), periplasmatic | D-Galactose [periplasm] <-> D-Galactose [cytoplasm] | several | - | - | -
D-Galactose Transport via Proton Symport, periplasmatic | D-Galactose [periplasm] + 2 H+ [periplasm] -> D-Galactose [cytoplasm] + 2 H+ [cytoplasm] | several | - | - | -
gamma-butyrobetaine diffusion extracellular to periplasm | gamma-butyrobetaine [extracellular] <-> gamma-butyrobetaine [periplasm] | several | - | - | -
gbbtn[c] ABC transport, periplasmatic | ATP [cytoplasm] + gamma-butyrobetaine [periplasm] + H2O [cytoplasm] -> ADP [cytoplasm] + gamma-butyrobetaine [cytoplasm] + H+ [cytoplasm] + phosphate [cytoplasm] | several | - | - | -
Glycocholate diffusion extracellular to periplasm | glycocholate [extracellular] <-> glycocholate [periplasm] | several | - | - | -
glucuronide-conjugate of 3-methoxy-acetaminophen diffusion extracellular to periplasm | glucuronide-conjugate of 3-methoxy-acetaminophen [extracellular] <-> glucuronide-conjugate of 3-methoxy-acetaminophen [periplasm] | several | - | - | -
D-glucuronate diffusion extracellular to periplasm | D-glucuronate [extracellular] <-> D-glucuronate [periplasm] | several | - | - | -
glucuronate transport in via proton symport, periplasmatic | D-glucuronate [periplasm] + H+ [periplasm] <-> D-glucuronate [cytoplasm] + H+ [cytoplasm] | several | - | - | -
D-glucose diffusion extracellular to periplasm | D-glucose [extracellular] <-> D-glucose [periplasm] | several | - | - | -
D-glucose transport via ABC system, periplasmatic | ATP [cytoplasm] + D-glucose [periplasm] + H2O [cytoplasm] -> ADP [cytoplasm] + D-glucose [cytoplasm] + H+ [cytoplasm] + phosphate [cytoplasm] | several | 3.6.3.17 | - | -
Galantamine Glucuronide diffusion extracellular to periplasm | Galantamine Glucuronide [extracellular] <-> Galantamine Glucuronide [periplasm] | several | - | - | -
Galantamine diffusion extracellular to periplasm | Galantamine [extracellular] <-> Galantamine [periplasm] | several | - | - | -
Glycyl-L-asparagine diffusion extracellular to periplasm | Glycyl-L-asparagine [extracellular] <-> Glycyl-L-asparagine [periplasm] | several | - | - | -
Glycyl-L-asparagine transport via ABC system, periplasmatic | ATP [cytoplasm] + Glycyl-L-asparagine [periplasm] + H2O [cytoplasm] -> ADP [cytoplasm] + Glycyl-L-asparagine [cytoplasm] + H+ [cytoplasm] + phosphate [cytoplasm] | several | - | - | -
Glycyl-L-aspartate diffusion extracellular to periplasm | Glycyl-L-aspartate [extracellular] <-> Glycyl-L-aspartate [periplasm] | several | - | - | -
Glycyl-L-aspartate transport via ABC system, periplasmatic | ATP [cytoplasm] + Glycyl-L-aspartate [periplasm] + H2O [cytoplasm] -> ADP [cytoplasm] + Glycyl-L-aspartate [cytoplasm] + H+ [cytoplasm] + phosphate [cytoplasm] | several | - | - | -
glycine betaine diffusion extracellular to periplasm | glycine betaine [extracellular] <-> glycine betaine [periplasm] | several | - | - | -
Glycine betaine transport via ABC system, periplasmatic | ATP [cytoplasm] + glycine betaine [periplasm] + H2O [cytoplasm] -> ADP [cytoplasm] + glycine betaine [cytoplasm] + H+ [cytoplasm] + phosphate [cytoplasm] | several | - | - | -
Gly-Cys diffusion extracellular to periplasm | Gly-Cys [extracellular] <-> Gly-Cys [periplasm] | several | - | - | -
Gly-Cys ABC transporter, periplasmatic | ATP [cytoplasm] + Gly-Cys [periplasm] + H2O [cytoplasm] -> ADP [cytoplasm] + Gly-Cys [cytoplasm] + H+ [cytoplasm] + phosphate [cytoplasm] | several | - | - | -
Glycyl-L-glutamine diffusion extracellular to periplasm | Glycyl-L-glutamine [extracellular] <-> Glycyl-L-glutamine [periplasm] | several | - | - | -
Glycyl-L-glutamine transport via ABC system, periplasmatic | ATP [cytoplasm] + Glycyl-L-glutamine [periplasm] + H2O [cytoplasm] -> ADP [cytoplasm] + Glycyl-L-glutamine [cytoplasm] + H+ [cytoplasm] + phosphate [cytoplasm] | several | - | - | -
Glycyl-L-glutamate diffusion extracellular to periplasm | Glycyl-L-glutamate [extracellular] <-> Glycyl-L-glutamate [periplasm] | several | - | - | -
Glycyl-L-glutamate transport via ABC system, periplasmatic | ATP [cytoplasm] + Glycyl-L-glutamate [periplasm] + H2O [cytoplasm] -> ADP [cytoplasm] + Glycyl-L-glutamate [cytoplasm] + H+ [cytoplasm] + phosphate [cytoplasm] | several | - | - | -
Glycylleucine diffusion extracellular to periplasm | Glycylleucine [extracellular] <-> Glycylleucine [periplasm] | several | - | - | -
Transport of Glycylleucine by the Apical Pept1 Amino Acid Transporters, periplasmatic | Glycylleucine [periplasm] + H+ [periplasm] -> Glycylleucine [cytoplasm] + H+ [cytoplasm] | several | - | - | -
Glycyl-L-methionine diffusion extracellular to periplasm | Glycyl-L-methionine [extracellular] <-> Glycyl-L-methionine [periplasm] | several | - | - | -
Glycyl-L-methionine transport via ABC system, periplasmatic | ATP [cytoplasm] + Glycyl-L-methionine [periplasm] + H2O [cytoplasm] -> ADP [cytoplasm] + Glycyl-L-methionine [cytoplasm] + H+ [cytoplasm] + phosphate [cytoplasm] | several | - | - | -
Glycylphenylalanine diffusion extracellular to periplasm | Glycylphenylalanine [extracellular] <-> Glycylphenylalanine [periplasm] | several | - | - | -
Glycyl-L-phenylalanine transport via ABC system, periplasmatic | ATP [cytoplasm] + Glycylphenylalanine [periplasm] + H2O [cytoplasm] -> ADP [cytoplasm] + Glycylphenylalanine [cytoplasm] + H+ [cytoplasm] + phosphate [cytoplasm] | several | - | - | -
Glycylproline diffusion extracellular to periplasm | Glycylproline [extracellular] <-> Glycylproline [periplasm] | several | - | - | -
Glycyl-L-proline transport via ABC system, periplasmatic | ATP [cytoplasm] + Glycylproline [periplasm] + H2O [cytoplasm] -> ADP [cytoplasm] + Glycylproline [cytoplasm] + H+ [cytoplasm] + phosphate [cytoplasm] | several | - | - | -
Glycyl-L-tyrosine diffusion extracellular to periplasm | Glycyl-L-tyrosine [extracellular] <-> Glycyl-L-tyrosine [periplasm] | several | - | - | -
Glycyl-L-tyrosine transport via ABC system, periplasmatic | ATP [cytoplasm] + Glycyl-L-tyrosine [periplasm] + H2O [cytoplasm] -> ADP [cytoplasm] + Glycyl-L-tyrosine [cytoplasm] + H+ [cytoplasm] + phosphate [cytoplasm] | several | - | - | -
Glycine diffusion extracellular to periplasm | Glycine [extracellular] <-> Glycine [periplasm] | several | - | - | -
Gemfibrozil 1-O-Beta-Glucuronide diffusion extracellular to periplasm | Gemfibrozil 1-O-Beta-Glucuronide [extracellular] <-> Gemfibrozil 1-O-Beta-Glucuronide [periplasm] | several | - | - | -
M3 Glucuronide diffusion extracellular to periplasm | M3 Glucuronide [extracellular] <-> M3 Glucuronide [periplasm] | several | - | - | -
Gemfibrozil M3 (Benzoic Acid Metabolite) diffusion extracellular to periplasm | Gemfibrozil M3 (Benzoic Acid Metabolite) [extracellular] <-> Gemfibrozil M3 (Benzoic Acid Metabolite) [periplasm] | several | - | - | -
M2 Glucuronide diffusion extracellular to periplasm | M2 Glucuronide [extracellular] <-> M2 Glucuronide [periplasm] | several | - | - | -
Gemfibrozil M2 (Benzyl Alcohol Metabolite) diffusion extracellular to periplasm | Gemfibrozil M2 (Benzyl Alcohol Metabolite) [extracellular] <-> Gemfibrozil M2 (Benzyl Alcohol Metabolite) [periplasm] | several | - | - | -
M1 Glucuronide diffusion extracellular to periplasm | M1 Glucuronide [extracellular] <-> M1 Glucuronide [periplasm] | several | - | - | -
Gemfibrozil M1 (4-Ring Hydroxylated Metabolite) diffusion extracellular to periplasm | Gemfibrozil M1 (4-Ring Hydroxylated Metabolite) [extracellular] <-> Gemfibrozil M1 (4-Ring Hydroxylated Metabolite) [periplasm] | several | - | - | -
Gemfibrozil diffusion extracellular to periplasm | Gemfibrozil [extracellular] <-> Gemfibrozil [periplasm] | several | - | - | -
glucuronide-thiomethyl-acetaminophen conjugate diffusion extracellular to periplasm | glucuronide-thiomethyl-acetaminophen conjugate [extracellular] <-> glucuronide-thiomethyl-acetaminophen conjugate [periplasm] | several | - | - | -
Reduced glutathione diffusion extracellular to periplasm | Reduced glutathione [extracellular] <-> Reduced glutathione [periplasm] | several | - | - | -
glutathione transport, periplasmatic | Reduced glutathione [periplasm] -> Reduced glutathione [cytoplasm] | several | - | - | -
Guanine diffusion extracellular to periplasm | Guanine [extracellular] <-> Guanine [periplasm] | several | - | - | -
guanine transport in via proton symport, periplasmatic | Guanine [periplasm] + H+ [periplasm] -> Guanine [cytoplasm] + H+ [cytoplasm] | several | - | - | -
Water diffusion extracellular to periplasm | H2O [extracellular] <-> H2O [periplasm] | several | - | - | -
H2O Transport via Diffusion, periplasmatic | H2O [periplasm] <-> H2O [cytoplasm] | several | - | - | -
Hexadecanoate (n-C16:0) diffusion extracellular to periplasm | Hexadecanoate (n-C16:0) [extracellular] <-> Hexadecanoate (n-C16:0) [periplasm] | several | - | - | -
Hexadecanoate transport via proton symport, periplasmatic | H+ [periplasm] + Hexadecanoate (n-C16:0) [periplasm] -> H+ [cytoplasm] + Hexadecanoate (n-C16:0) [cytoplasm] | several | - | - | -
Mercury (Hg+2) ABC transporter, periplasmatic | ATP [cytoplasm] + H2O [cytoplasm] + Hg2+ [cytoplasm] -> ADP [cytoplasm] + H+ [cytoplasm] + Hg2+ [periplasm] + phosphate [cytoplasm] | several | - | - | -
Hg2+ diffusion extracellular to periplasm | Hg2+ [extracellular] <-> Hg2+ [periplasm] | several | - | - | -
Hesperetin 3,7-Diglucuronide diffusion extracellular to periplasm | Hesperetin 3,7-Diglucuronide [extracellular] <-> Hesperetin 3,7-Diglucuronide [periplasm] | several | - | - | -
Hesperetin 3-O-Glucuronide 7-Sulfate diffusion extracellular to periplasm | Hesperetin 3-O-Glucuronide 7-Sulfate [extracellular] <-> Hesperetin 3-O-Glucuronide 7-Sulfate [periplasm] | several | - | - | -
Hesperetin 3-O-Glucuronide (Aglycone Of Hesperidin) diffusion extracellular to periplasm | Hesperetin 3-O-Glucuronide (Aglycone Of Hesperidin) [extracellular] <-> Hesperetin 3-O-Glucuronide (Aglycone Of Hesperidin) [periplasm] | several | - | - | -
Hesperetin 3-O-Sulfate diffusion extracellular to periplasm | Hesperetin 3-O-Sulfate [extracellular] <-> Hesperetin 3-O-Sulfate [periplasm] | several | - | - | -
Hesperetin 7-O-Glucuronide 3-Sulfate diffusion extracellular to periplasm | Hesperetin 7-O-Glucuronide 3-Sulfate [extracellular] <-> Hesperetin 7-O-Glucuronide 3-Sulfate [periplasm] | several | - | - | -
Hesperetin 7-O-Glucuronide (Aglycone Of Hesperidin) diffusion extracellular to periplasm | Hesperetin 7-O-Glucuronide (Aglycone Of Hesperidin) [extracellular] <-> Hesperetin 7-O-Glucuronide (Aglycone Of Hesperidin) [periplasm] | several | - | - | -
Hesperetin 7-O-Sulfate diffusion extracellular to periplasm | Hesperetin 7-O-Sulfate [extracellular] <-> Hesperetin 7-O-Sulfate [periplasm] | several | - | - | -
Hesperetin diffusion extracellular to periplasm | Hesperetin [extracellular] <-> Hesperetin [periplasm] | several | - | - | -
Hypoxanthine diffusion extracellular to periplasm | Hypoxanthine [extracellular] <-> Hypoxanthine [periplasm] | several | - | - | -
Hypoxanthine transport irreversible, periplasmatic | Hypoxanthine [periplasm] -> Hypoxanthine [cytoplasm] | several | - | - | -
proton diffusion extracellular to periplasm | H+ [extracellular] <-> H+ [periplasm] | several | - | - | -
ibuprofen acyl glucuronide diffusion extracellular to periplasm | ibuprofen acyl glucuronide [extracellular] <-> ibuprofen acyl glucuronide [periplasm] | several | - | - | -
ibuprofen-S diffusion extracellular to periplasm | ibuprofen-S [extracellular] <-> ibuprofen-S [periplasm] | several | - | - | -
Indomethacin Glucuronide diffusion extracellular to periplasm | Indomethacin Glucuronide [extracellular] <-> Indomethacin Glucuronide [periplasm] | several | - | - | -
Indomethacin diffusion extracellular to periplasm | Indomethacin [extracellular] <-> Indomethacin [periplasm] | several | - | - | -
Inosine diffusion extracellular to periplasm | Inosine [extracellular] <-> Inosine [periplasm] | several | - | - | -
Inosine Transport in via Proton Symport, Reversible, periplasmatic | H+ [periplasm] + Inosine [periplasm] <-> H+ [cytoplasm] + Inosine [cytoplasm] | several | - | - | -
Indanyl Glucuronide M1 diffusion extracellular to periplasm | Indanyl Glucuronide M1 [extracellular] <-> Indanyl Glucuronide M1 [periplasm] | several | - | - | -
Indinavir diffusion extracellular to periplasm | Indinavir [extracellular] <-> Indinavir [periplasm] | several | - | - | -
Isocaproate diffusion extracellular to periplasm | Isocaproate [extracellular] <-> Isocaproate [periplasm] | several | - | - | -
Isocaproate transport via proton symport, periplasmatic | H+ [periplasm] + Isocaproate [periplasm] <-> H+ [cytoplasm] + Isocaproate [cytoplasm] | several | - | - | -
Isosorbide 5-Mononitrate 2-Beta-D-Glucuronide diffusion extracellular to periplasm | Isosorbide 5-Mononitrate 2-Beta-D-Glucuronide [extracellular] <-> Isosorbide 5-Mononitrate 2-Beta-D-Glucuronide [periplasm] | several | - | - | -
Isosorbide 5-Mononitrate  diffusion extracellular to periplasm | Isosorbide 5-Mononitrate [extracellular] <-> Isosorbide 5-Mononitrate [periplasm] | several | - | - | -
Isovalerate, 3-Methylbutanoate diffusion extracellular to periplasm | Isovalerate, 3-Methylbutanoate [extracellular] <-> Isovalerate, 3-Methylbutanoate [periplasm] | several | - | - | -
Isovalerate transport via proton symport, periplasmatic | H+ [periplasm] + Isovalerate, 3-Methylbutanoate [periplasm] <-> H+ [cytoplasm] + Isovalerate, 3-Methylbutanoate [cytoplasm] | several | - | - | -
Ketoprofen Glucuronide diffusion extracellular to periplasm | Ketoprofen Glucuronide [extracellular] <-> Ketoprofen Glucuronide [periplasm] | several | - | - | -
Ketoprofen (2-(3-Benzoylphenyl)Propionic Acid) diffusion extracellular to periplasm | Ketoprofen (2-(3-Benzoylphenyl)Propionic Acid) [extracellular] <-> Ketoprofen (2-(3-Benzoylphenyl)Propionic Acid) [periplasm] | several | - | - | -
Lactulose diffusion extracellular to periplasm | Lactulose [extracellular] <-> Lactulose [periplasm] | several | - | - | -
Lactulose transport via proton symport, periplasmatic | H+ [periplasm] + Lactulose [periplasm] <-> H+ [cytoplasm] + Lactulose [cytoplasm] | several | - | - | -
D-lactate diffusion extracellular to periplasm | D-lactate [extracellular] <-> D-lactate [periplasm] | several | - | - | -
D-Lactate Transport via Proton Symport, periplasmatic | H+ [periplasm] + D-lactate [periplasm] <-> H+ [cytoplasm] + D-lactate [cytoplasm] | several | - | - | -
L-leucine diffusion extracellular to periplasm | L-leucine [extracellular] <-> L-leucine [periplasm] | several | - | - | -
L-leucine reversible transport via proton symport, periplasmatic | H+ [periplasm] + L-leucine [periplasm] <-> H+ [cytoplasm] + L-leucine [cytoplasm] | several | - | - | -
Losartan-E3174/ losartan-M6 diffusion extracellular to periplasm | Losartan-E3174/ losartan-M6 [extracellular] <-> Losartan-E3174/ losartan-M6 [periplasm] | several | - | - | -
Losartan-N1-glucuronide diffusion extracellular to periplasm | Losartan-N1-glucuronide [extracellular] <-> Losartan-N1-glucuronide [periplasm] | several | - | - | -
Losartan-M4 (glucuronide derivative) diffusion extracellular to periplasm | Losartan-M4 (glucuronide derivative) [extracellular] <-> Losartan-M4 (glucuronide derivative) [periplasm] | several | - | - | -
Losartan-N2-glucuronide / Losartan-M7 diffusion extracellular to periplasm | Losartan-N2-glucuronide / Losartan-M7 [extracellular] <-> Losartan-N2-glucuronide / Losartan-M7 [periplasm] | several | - | - | -
Losartan diffusion extracellular to periplasm | Losartan [extracellular] <-> Losartan [periplasm] | several | - | - | -
L-lysine diffusion extracellular to periplasm | L-lysine [extracellular] <-> L-lysine [periplasm] | several | - | - | -
L-lysine transport out via proton antiport reversible, periplasmatic | H+ [periplasm] + L-lysine [cytoplasm] <-> H+ [cytoplasm] + L-lysine [periplasm] | several | - | - | -
mannotriose (beta-1,4) diffusion extracellular to periplasm | mannotriose (beta-1,4) [extracellular] <-> mannotriose (beta-1,4) [periplasm] | several | - | - | -
mannotriose transport via ABC transporter, periplasmatic | ATP [cytoplasm] + H2O [cytoplasm] + mannotriose (beta-1,4) [periplasm] -> ADP [cytoplasm] + H+ [cytoplasm] + mannotriose (beta-1,4) [cytoplasm] + phosphate [cytoplasm] | several | - | - | -
D-Mannose diffusion extracellular to periplasm | D-Mannose [extracellular] <-> D-Mannose [periplasm] | several | - | - | -
mannose transport via ABC transporter, periplasmatic | ATP [cytoplasm] + H2O [cytoplasm] + D-Mannose [periplasm] -> ADP [cytoplasm] + H+ [cytoplasm] + D-Mannose [cytoplasm] + phosphate [cytoplasm] | several | - | - | -
Midazolam-Glucuronide diffusion extracellular to periplasm | Midazolam-Glucuronide [extracellular] <-> Midazolam-Glucuronide [periplasm] | several | - | - | -
Midazolam Glucuronide diffusion extracellular to periplasm | Midazolam Glucuronide [extracellular] <-> Midazolam Glucuronide [periplasm] | several | - | - | -
Midazolam diffusion extracellular to periplasm | Midazolam [extracellular] <-> Midazolam [periplasm] | several | - | - | -
methanol diffusion extracellular to periplasm | methanol [extracellular] <-> methanol [periplasm] | several | - | - | -
Methanol Diffusion, periplasmatic | methanol [periplasm] <-> methanol [cytoplasm] | several | - | - | -
L-methionyl-L-alanine diffusion extracellular to periplasm | L-methionyl-L-alanine [extracellular] <-> L-methionyl-L-alanine [periplasm] | several | - | - | -
L-methionyl-L-alanine transport via ABC system, periplasmatic | ATP [cytoplasm] + H2O [cytoplasm] + L-methionyl-L-alanine [periplasm] -> ADP [cytoplasm] + H+ [cytoplasm] + L-methionyl-L-alanine [cytoplasm] + phosphate [cytoplasm] | several | - | - | -
L-methionine diffusion extracellular to periplasm | L-methionine [extracellular] <-> L-methionine [periplasm] | several | - | - | -
L-methionine transport via ABC system, periplasmatic | ATP [cytoplasm] + H2O [cytoplasm] + L-methionine [periplasm] -> ADP [cytoplasm] + H+ [cytoplasm] + L-methionine [cytoplasm] + phosphate [cytoplasm] | several | - | - | -
L-methionine reversible transport via proton symport, periplasmatic | H+ [periplasm] + L-methionine [periplasm] <-> H+ [cytoplasm] + L-methionine [cytoplasm] | several | - | - | -
magnesium diffusion extracellular to periplasm | magnesium [extracellular] <-> magnesium [periplasm] | several | - | - | -
magnesium transport via ABC system, periplasmatic | ATP [cytoplasm] + H2O [cytoplasm] + magnesium [periplasm] -> ADP [cytoplasm] + H+ [cytoplasm] + magnesium [cytoplasm] + phosphate [cytoplasm] | several | - | - | -
magnesium transport in/out via permease (no H+), periplasmatic | magnesium [cytoplasm] <-> magnesium [periplasm] | several | - | - | -
Misonidazole Glucuronide diffusion extracellular to periplasm | Misonidazole Glucuronide [extracellular] <-> Misonidazole Glucuronide [periplasm] | several | - | - | -
Misonidazole diffusion extracellular to periplasm | Misonidazole [extracellular] <-> Misonidazole [periplasm] | several | - | - | -
Menaquinone Secretion/ Uptake (Menaquinone 8), periplasmatic | Menaquinone 8 [cytoplasm] <-> Menaquinone 8 [periplasm] | several | - | - | -